5_Hermetia_illucens_01 (BigDataInSilicoBiologyGroup/Hermetia_illucens_metabolic_model): Exchange and demand reactions
Organism: an organism or community that the file does not name
11 reactions.

Boundary reactions, cytosol, leaves the system: Biomass Growth; laurate; myristate; palmitate; palmitoleate; stearate; oleate; linoleate; triglyceride (1-16:0, 2-18:1, 3-18:0), TAG(16:0/18:1/18:0); triglyceride (1-12:0, 2-14:0, 3-16:0), TAG(12:0/14:0/16:0); triglyceride (1-16:1, 2-18:1, 3-18:2), TAG(16:1/18:1/18:2).